762983.3 (emmamglass/ProbioticsAndWomensHealth): Fatty acid elongation
Organism: Succinatimonas hippei YIT 12066
7 reactions and 1 gene.
The model file names no subsystems; reactions are grouped by the subsystem or pathway that their identifiers have in BiGG, VMH, KEGG or MetaCyc, so a group may be only a fragment of its pathway.
Gene identifiers with a prefix, such as dex:HWD60_13890, appear to be sequence matches in KEGG and can belong to other species.

- (S)-Hydroxyoctanoyl-CoA ⇌ H2O + (2E)-Octenoyl-CoA in the cytosol. Enoyl-Coa Hydratase (C8:0) (EC 4.2.1.17, 4.2.1.74), encoded by dex:HWD60_13890.
- (S)-Hydroxyhexanoyl-CoA ⇌ H2O + (2E)-Hexenoyl-CoA in the cytosol. Enoyl-Coa Hydratase (C6:0) (EC 4.2.1.-, 4.2.1.17, 4.2.1.74), encoded by dex:HWD60_13890.
- (S)-3-Hydroxytetradecanoyl-CoA ⇌ H2O + (2E)-Tetradecenoyl-CoA in the cytosol. Enoyl-Coa Hydratase (C14:0) (EC 4.2.1.17, 4.2.1.74), encoded by dex:HWD60_13890.
- (S)-3-Hydroxydodecanoyl-CoA ⇌ H2O + (2E)-Dodecenoyl-CoA in the cytosol. Enoyl-Coa Hydratase (C12:0) (EC 4.2.1.17, 4.2.1.74), encoded by dex:HWD60_13890.
- (S)-Hydroxydecanoyl-CoA ⇌ H2O + (2E)-Decenoyl-CoA in the cytosol. Enoyl-Coa Hydratase (C10:0) (EC 4.2.1.17, 4.2.1.74), encoded by dex:HWD60_13890.
- (S)-3-Hydroxyacyl-CoA ⇌ trans-2-Enoyl-CoA + H2O in the cytosol. (3S)-3-Hydroxyacyl-CoA hydro-lyase (EC 4.2.1.-, 4.2.1.134, 4.2.1.17), encoded by dex:HWD60_13890.
- (S)-3-Hydroxyhexadecanoyl-CoA ⇌ H2O + (2E)-Hexadecenoyl-CoA in the cytosol. Enoyl-Coa Hydratase (C16:0) (EC 4.2.1.17, 4.2.1.74), encoded by dex:HWD60_13890.